AGORA2 Staphylococcus aureus M1167: Phenylalanine metabolism
Organism: Staphylococcus aureus M1167
11 reactions and 11 genes.

reaction | equation | compartment | EC | gene rule | PMID
DDPA: 3-deoxy-D-arabino-heptulosonate 7-phosphate synthetase | D-Erythrose 4-phosphate + Water + Phosphoenolpyruvate => 2-Dehydro-3-deoxy-D-arabino-heptonate 7-phosphate + hydrogenphosphate | cytosol | 4.1.2.15 | unknown genes and U5W_RS12080 | -
DHQS: 3-dehydroquinate synthase | 2-Dehydro-3-deoxy-D-arabino-heptonate 7-phosphate => 3-Dehydroquinate + hydrogenphosphate | cytosol | 4.2.3.4 | U5W_RS10735 | -
DHQTi: 3-dehydroquinate dehydratase, irreversible | 3-Dehydroquinate => 3-Dehydroshikimate + Water | cytosol | 4.2.1.10 | U5W_RS07715 | -
SHK3Dr: shikimate dehydrogenase | 3-Dehydroshikimate + proton + Nicotinamide adenine dinucleotide phosphate - reduced <=> Nicotinamide adenine dinucleotide phosphate + Shikimate | cytosol | 1.1.1.25 | U5W_RS11370 | -
SHKK: shikimate kinase | ATP + Shikimate => ADP + proton + Shikimate 5-phosphate | cytosol | 2.7.1.71 | 1158471.3.1410_1.peg | -
PSCVT: 3-phosphoshikimate 1-carboxyvinyltransferase | Phosphoenolpyruvate + Shikimate 5-phosphate <=> 5-O-(1-Carboxyvinyl)-3-phosphoshikimate + hydrogenphosphate | cytosol | 2.5.1.19 | 1158471.3.1335_6.peg | -
CHORS: chorismate synthase | 5-O-(1-Carboxyvinyl)-3-phosphoshikimate => chorismate + hydrogenphosphate | cytosol | 4.2.3.5 | 1158471.3.1337.peg | -
CHORM: chorismate mutase | chorismate => Prephenate | cytosol | 5.4.99.5 | 1158471.3.1611_10.peg | -
LARGNAT: L-arogenate:2-oxoglutarate aminotransferase | L-Arogenate + Oxaloacetate <=> L-aspartate + Prephenate | cytosol | 2.6.1.57 | 1158471.3.1815_21.peg or 1158471.3.643_17.peg | -
PPNDH: prephenate dehydratase | proton + Prephenate => Carbon dioxide + Water + keto-phenylpyruvate | cytosol | 4.2.1.51 | 1158471.3.1794_13.peg | -
PHETA1: Phenylalanine Transaminase | 2-Oxoglutarate + L-phenylalanine <=> L-glutamate + keto-phenylpyruvate | cytosol | 2.6.1.1, 2.6.1.42, 2.6.1.5, 2.6.1.57, 2.6.1.58, 2.6.1.9 | 1158471.3.1815_21.peg or 1158471.3.643_17.peg | -

Genes: 1158471.3.1611_10.peg, 1158471.3.1337.peg, U5W_RS12080, U5W_RS10735, U5W_RS07715, 1158471.3.1815_21.peg, 1158471.3.643_17.peg, 1158471.3.1794_13.peg, 1158471.3.1335_6.peg, U5W_RS11370, 1158471.3.1410_1.peg